Cardiolipin Biosynthesis CL(15:0/15:0/18:0/24:1(9Z)) (PW011459)

Organism: Saccharomyces cerevisiae S288C
Source: YMDB

Reactions of these enzymes among the pathway's metabolites:
1. PA(15:0/15:0) + Hydrogen Ion + Cytidine triphosphate => Pyrophosphate + CDP-DG(15:0/15:0); enzyme: Phosphatidate cytidylyltransferase (CDS1), Phosphatidate cytidylyltransferase, mitochondrial (TAM41)
2. CDP-DG(15:0/15:0) + Glycerol 3-phosphate => PGP(15:0/15:0) + Hydrogen Ion + Cytidine monophosphate; enzyme: CDP-diacylglycerol--glycerol-3-phosphate 3-phosphatidyltransferase (PGS1)
3. PGP(15:0/15:0) + Water => Phosphate + PG(15:0/15:0); enzyme: Phosphatidylglycerophosphatase GEP4, mitochondrial (GEP4)
4. PG(15:0/15:0) + CDP-DG(18:0/24:1(9Z)) => Cytidine monophosphate + Hydrogen Ion + CL(15:0/15:0/18:0/24:1(9Z)); enzyme: Cardiolipin synthase (CRD1)
5. CL(15:0/15:0/18:0/24:1(9Z)) => 1-MLCL(0:0/15:0/15:0/18:0); enzyme: Cld1p (N1P9W4)
6. 2-MLCL(15:0/15:0/18:0/0:0) => CL(15:0/15:0/18:0/24:1(9Z)); enzyme: Taz1p (N1NWI7)

Proteins:
Probable 1-acyl-sn-glycerol-3-phosphate acyltransferase (SLC1, YDL052C, P33333); Glycerol-3-phosphate O-acyltransferase 1 (GPT1, YBL011W, P32784); Glycerol-3-phosphate O-acyltransferase 2 (GPT2, YKR067W, P36148); Lysophospholipid acyltransferase (ALE1, YOR175C, Q08548); CDP-diacylglycerol--glycerol-3-phosphate 3-phosphatidyltransferase (PGS1, YCL004W, P25578); Phosphatidate cytidylyltransferase (CDS1, YBR029C, P38221); Cardiolipin synthase (CRD1, YDL142C, Q07560); Lipase 5 (TGL5, YOR081C, Q12043); Lipase 4 (TGL4, YKR089C, P36165); Phosphatidylglycerophosphatase GEP4, mitochondrial (GEP4, YHR100C, P38812); Taz1p (N1NWI7); Cld1p (N1P9W4); Mitochondrial distribution and morphology protein 35 (MDM35, YKL053C-A, O60200); Mitochondrial distribution and morphology protein 10 (MDM10, YAL010C, P18409); Maintenance of mitochondrial morphology protein 1 (MMM1, YLL006W, P41800); Mitochondrial distribution and morphology protein 34 (MDM34, YGL219C, P53083); Phosphatidate cytidylyltransferase, mitochondrial (TAM41, YGR046W, P53230); Protein UPS1, mitochondrial (UPS1, YLR193C, Q05776); Lysophosphatidic acid:oleoyl-CoA acyltransferase 1 (LOA1, YPR139C, Q06508); Mitochondrial distribution and morphology protein 12 (MDM12, YOL009C, Q92328)

Metabolites:
Coenzyme A; Glycerol 3-phosphate; Pyrophosphate; LPA(16:0/0:0); Cytidine triphosphate; Palmityl-CoA; Dihydroxyacetone phosphate; Cytidine monophosphate; NADPH; NADP; hexadec-2-enoyl-CoA; palmitoyl-CoA; hydron; water; phosphate; PA(16:0/16:1(9Z)); CL(15:0/15:0/18:0/24:1(9Z)); 1-MLCL(0:0/15:0/15:0/18:0); 2-MLCL(15:0/15:0/18:0/0:0); CDP-DG(15:0/15:0); CDP-DG(18:0/24:1(9Z)); PA(15:0/15:0); PGP(15:0/15:0); PG(15:0/15:0); Glycerone phosphate